One subsystem of 150 (SBRG/bigg_models), a genome-scale metabolic model of an organism or community that the file does not name: 323 reactions and 235 genes (part 2 of 2).

- H+ [periplasm] + Indole [periplasm] <=> H+ [cytosol] + Indole [cytosol]. Indole transport via proton symport, reversible (periplasm), encoded by ECUMN_3643.
- Sodium [periplasm] + myo-Inositol [periplasm] => myo-Inositol [cytosol] + Sodium [cytosol]. Na+/myo-inositol symporter (periplasm), encoded by ECUMN_4211.
- H+ [periplasm] + Inosine [periplasm] => H+ [cytosol] + Inosine [cytosol]. Inosine transport in via proton symport (periplasm), encoded by ECUMN_3319.
- H2O [cytosol] + ATP [cytosol] + Isethionic acid [periplasm] => Phosphate [cytosol] + H+ [cytosol] + Isethionic acid [cytosol] + ADP [cytosol]. Isethionate transport via ABC system (periplasm), encoded by (ECUMN_0405 and ECUMN_0406 and ECUMN_0407) or (ECUMN_1132 and ECUMN_1129 and ECUMN_1130).
- KDO(2)-lipid IV(A) [cytosol] + H2O [cytosol] + ATP [cytosol] => Phosphate [cytosol] + ADP [cytosol] + H+ [cytosol] + KDO(2)-lipid IV(A) [periplasm]. KDO(2)-lipid IV A transport via ABC system (periplasm), encoded by ECUMN_1107.
- H+ [periplasm] + L-Lactate [periplasm] <=> H+ [cytosol] + L-Lactate [cytosol]. L-LACt2rpp, encoded by ECUMN_3450.
- L-alanine-D-glutamate [periplasm] + H+ [periplasm] => H+ [cytosol] + L-alanine-D-glutamate [cytosol]. L-alanyl-D-glutamate transport in via proton symport (periplasm), encoded by ECUMN_1925 or ECUMN_3981 or ECUMN_4664 or ECUMN_0787.
- H+ [periplasm] + L-alanine-L-glutamate [periplasm] => L-alanine-L-glutamate [cytosol] + H+ [cytosol]. L-alanyl-L-glutamate transport in via proton symport (periplasm), encoded by ECUMN_1925 or ECUMN_3981 or ECUMN_4664 or ECUMN_0787.
- ATP [cytosol] + L-Leucine [periplasm] + H2O [cytosol] => H+ [cytosol] + Phosphate [cytosol] + L-Leucine [cytosol] + ADP [cytosol]. L-leucine transport via ABC system (periplasm), encoded by (ECUMN_3916 and ECUMN_3917 and ECUMN_3919 and ECUMN_3922 and ECUMN_3918) or (ECUMN_3916 and ECUMN_3917 and ECUMN_3919 and ECUMN_3920 and ECUMN_3918).
- H+ [periplasm] + L-Leucine [periplasm] <=> L-Leucine [cytosol] + H+ [cytosol]. L-leucine reversible transport via proton symport (periplasm), encoded by ECUMN_0438.
- Lipoate [periplasm] + H+ [periplasm] => H+ [cytosol] + Lipoate [cytosol]. Lipoate transport via proton symport (periplasm), no gene assigned.
- H+ [periplasm] + L-Lyxose [periplasm] => H+ [cytosol] + L-Lyxose [cytosol]. L-Lyxose transport via proton symport (periplasm), encoded by ECUMN_4436.
- 2 H+ [periplasm] + D-Malate [periplasm] => 2 H+ [cytosol] + D-Malate [cytosol]. D-Malate transport via proton symport (2 H) (periplasm), encoded by ECUMN_4035.
- H2O [cytosol] + ATP [cytosol] + Maltohexaose [periplasm] => Phosphate [cytosol] + Maltohexaose [cytosol] + ADP [cytosol] + H+ [cytosol]. Maltohexaose transport via ABC system (periplasm), encoded by ECUMN_4568 and ECUMN_4567 and ECUMN_4566 and ECUMN_4569.
- H2O [cytosol] + Maltopentaose [periplasm] + ATP [cytosol] => Phosphate [cytosol] + Maltopentaose [cytosol] + H+ [cytosol] + ADP [cytosol]. Maltopentaose transport via ABC system (periplasm), encoded by ECUMN_4568 and ECUMN_4567 and ECUMN_4566 and ECUMN_4569.
- Maltotriose [periplasm] + ATP [cytosol] + H2O [cytosol] => Phosphate [cytosol] + ADP [cytosol] + H+ [cytosol] + Maltotriose [cytosol]. Maltotriose transport via ABC system (periplasm) (EC 3.6.3), encoded by ECUMN_4568 and ECUMN_4567 and ECUMN_4566 and ECUMN_4569.
- Maltotetraose [periplasm] + H2O [cytosol] + ATP [cytosol] => H+ [cytosol] + Phosphate [cytosol] + Maltotetraose [cytosol] + ADP [cytosol]. Maltotetraose transport via ABC system (periplasm) (EC 3.6.3), encoded by ECUMN_4568 and ECUMN_4567 and ECUMN_4566 and ECUMN_4569.
- Maltose [periplasm] + ATP [cytosol] + H2O [cytosol] => Maltose [cytosol] + H+ [cytosol] + ADP [cytosol] + Phosphate [cytosol]. Maltose transport via ABC system (periplasm) (EC 3.6.3.19), encoded by ECUMN_4568 and ECUMN_4567 and ECUMN_4566 and ECUMN_4569.
- Phosphoenolpyruvate [cytosol] + Maltose [periplasm] => Pyruvate [cytosol] + Maltose 6'-phosphate [cytosol]. Maltose transport via PEP:Pyr PTS (periplasm), encoded by ECUMN_2739 and ECUMN_1911 and ECUMN_2737 and ECUMN_2738.
- D-Mannose 6-phosphate [periplasm] + 2 Phosphate [cytosol] => 2 Phosphate [periplasm] + D-Mannose 6-phosphate [cytosol]. Mannose-6-phosphate transport via phosphate antiport (periplasm), encoded by ECUMN_4195.
- Phosphoenolpyruvate [cytosol] + D-Mannose [periplasm] => D-Mannose 6-phosphate [cytosol] + Pyruvate [cytosol]. D-mannose transport via PEP:Pyr PTS (periplasm), encoded by ECUMN_2109 and ECUMN_2110 and ECUMN_2111 and ECUMN_2737 and ECUMN_2738.
- Methanol [periplasm] <=> Methanol [cytosol]. Methanol reversible transport via diffusion (periplasm), spontaneous (no gene).
- D-Methionine [periplasm] + ATP [cytosol] + H2O [cytosol] => D-Methionine [cytosol] + H+ [cytosol] + ADP [cytosol] + Phosphate [cytosol]. D-methionine transport via ABC system (periplasm), encoded by ECUMN_0196 and ECUMN_0197 and ECUMN_0195.
- H2O [cytosol] + ATP [cytosol] + L-Methionine Sulfoxide [periplasm] => L-Methionine Sulfoxide [cytosol] + H+ [cytosol] + Phosphate [cytosol] + ADP [cytosol]. L-methionine S-oxide transport via ABC system (periplasm), no gene assigned.
- H2O [cytosol] + ATP [cytosol] + L-methionine-R-sulfoxide [periplasm] => H+ [cytosol] + ADP [cytosol] + Phosphate [cytosol] + L-methionine-R-sulfoxide [cytosol]. L-methionine R-oxide transport via ABC system (periplasm), no gene assigned.
- H2O [cytosol] + L-Methionine [periplasm] + ATP [cytosol] => L-Methionine [cytosol] + Phosphate [cytosol] + H+ [cytosol] + ADP [cytosol]. L-methionine transport via ABC system (periplasm), encoded by ECUMN_0196 and ECUMN_0197 and ECUMN_0195.
- Phosphoenolpyruvate [cytosol] + D-Mannitol [periplasm] => Pyruvate [cytosol] + D-Mannitol 1-phosphate [cytosol]. Mannitol transport via PEP:Pyr PTS (periplasm), encoded by ECUMN_4110 and ECUMN_2737 and ECUMN_2738.
- H+ [periplasm] + Mn2+ [periplasm] => H+ [cytosol] + Mn2+ [cytosol]. Manganese (Mn+2) transport in via proton symport (periplasm), encoded by ECUMN_2721.
- ATP [cytosol] + methanesulfonate [periplasm] + H2O [cytosol] => methanesulfonate [cytosol] + H+ [cytosol] + Phosphate [cytosol] + ADP [cytosol]. Methanesulfonate transport via ABC system (periplasm), encoded by ECUMN_1132 and ECUMN_1129 and ECUMN_1130.
- Nicotinate [periplasm] => Nicotinate [cytosol]. Nicotinic acid uptake (periplasm), no gene assigned.
- NMN [periplasm] => NMN [cytosol]. NMN permease (periplasm), encoded by ECUMN_0835.
- H2O [cytosol] + NMN [periplasm] => H+ [cytosol] + alpha-D-Ribose 5-phosphate [cytosol] + Nicotinamide [cytosol]. NMN transport via NMN glycohydrolase (periplasm) (EC 3.2.2.14), no gene assigned.
- Orotate [periplasm] + 2 H+ [periplasm] => 2 H+ [cytosol] + Orotate [cytosol]. Orotate transport via proton symport (2 H) (periplasm), encoded by ECUMN_4035.
- 1,2-didodecanoyl-sn-glycerol 3-phosphate [cytosol] + ATP [cytosol] + H2O [cytosol] => 1,2-didodecanoyl-sn-glycerol 3-phosphate [periplasm] + H+ [cytosol] + ADP [cytosol] + Phosphate [cytosol]. Phosphatidate transport via ABC system (n-C12:0, periplasm), encoded by ECUMN_1107.
- H2O [cytosol] + ATP [cytosol] + 1,2-ditetradecanoyl-sn-glycerol 3-phosphate [cytosol] => H+ [cytosol] + Phosphate [cytosol] + 1,2-ditetradecanoyl-sn-glycerol 3-phosphate [periplasm] + ADP [cytosol]. Phosphatidate transport via ABC system (n-C14:0, periplasm), encoded by ECUMN_1107.
- H2O [cytosol] + ATP [cytosol] + 1,2-ditetradec-7-enoyl-sn-glycerol 3-phosphate [cytosol] => H+ [cytosol] + Phosphate [cytosol] + ADP [cytosol] + 1,2-ditetradec-7-enoyl-sn-glycerol 3-phosphate [periplasm]. Phosphatidate transport via ABC system (n-C14:1, periplasm), encoded by ECUMN_1107.
- 1,2-dihexadecanoyl-sn-glycerol 3-phosphate [cytosol] + H2O [cytosol] + ATP [cytosol] => H+ [cytosol] + ADP [cytosol] + Phosphate [cytosol] + 1,2-dihexadecanoyl-sn-glycerol 3-phosphate [periplasm]. Phosphatidate transport via ABC system (n-C16:0, periplasm), encoded by ECUMN_1107.
- 1,2-dihexadec-9-enoyl-sn-glycerol 3-phosphate [cytosol] + ATP [cytosol] + H2O [cytosol] => 1,2-dihexadec-9-enoyl-sn-glycerol 3-phosphate [periplasm] + H+ [cytosol] + ADP [cytosol] + Phosphate [cytosol]. Phosphatidate transport via ABC system (n-C16:1, periplasm), encoded by ECUMN_1107.
- H2O [cytosol] + ATP [cytosol] + 1,2-dioctadecanoyl-sn-glycerol 3-phosphate [cytosol] => H+ [cytosol] + Phosphate [cytosol] + ADP [cytosol] + 1,2-dioctadecanoyl-sn-glycerol 3-phosphate [periplasm]. Phosphatidate transport via ABC system (n-C18:0, periplasm), encoded by ECUMN_1107.
- 1,2-dioctadec-11-enoyl-sn-glycerol 3-phosphate [cytosol] + ATP [cytosol] + H2O [cytosol] => Phosphate [cytosol] + ADP [cytosol] + 1,2-dioctadec-11-enoyl-sn-glycerol 3-phosphate [periplasm] + H+ [cytosol]. Phosphatidate transport via ABC system (n-C18:1, periplasm), encoded by ECUMN_1107.
- H+ [periplasm] + Phenylacetaldehyde [periplasm] <=> H+ [cytosol] + Phenylacetaldehyde [cytosol]. Phenylacetaldehyde reversible transport via proton symport (periplasm), no gene assigned.
- H2O [cytosol] + ATP [cytosol] + phosphatidylethanolamine (didodecanoyl, n-C12:0) [cytosol] => H+ [cytosol] + Phosphate [cytosol] + phosphatidylethanolamine (didodecanoyl, n-C12:0) [periplasm] + ADP [cytosol]. Phosphatidylethanolamine transport via ABC system (n-C12:0, periplasm), encoded by ECUMN_1107.
- ATP [cytosol] + phosphatidylethanolamine (ditetradecanoyl, n-C14:0) [cytosol] + H2O [cytosol] => phosphatidylethanolamine (ditetradecanoyl, n-C14:0) [periplasm] + H+ [cytosol] + Phosphate [cytosol] + ADP [cytosol]. Phosphatidylethanolamine transport via ABC system (n-C14:0, periplasm), encoded by ECUMN_1107.
- H2O [cytosol] + ATP [cytosol] + phosphatidylethanolamine (ditetradec-7-enoyl, n-C14:1) [cytosol] => Phosphate [cytosol] + H+ [cytosol] + phosphatidylethanolamine (ditetradec-7-enoyl, n-C14:1) [periplasm] + ADP [cytosol]. Phosphatidylethanolamine transport via ABC system (n-C14:1, periplasm), encoded by ECUMN_1107.
- phosphatidylethanolamine (dihexadecanoyl, n-C16:0) [cytosol] + H2O [cytosol] + ATP [cytosol] => H+ [cytosol] + Phosphate [cytosol] + phosphatidylethanolamine (dihexadecanoyl, n-C16:0) [periplasm] + ADP [cytosol]. Phosphatidylethanolamine transport via ABC system (n-C16:0, periplasm), encoded by ECUMN_1107.
- H2O [cytosol] + phosphatidylethanolamine (dihexadec-9enoyl, n-C16:1) [cytosol] + ATP [cytosol] => H+ [cytosol] + phosphatidylethanolamine (dihexadec-9enoyl, n-C16:1) [periplasm] + Phosphate [cytosol] + ADP [cytosol]. Phosphatidylethanolamine transport via ABC system (n-C16:1, periplasm), encoded by ECUMN_1107.
- H2O [cytosol] + phosphatidylethanolamine (dioctadecanoyl, n-C18:0) [cytosol] + ATP [cytosol] => H+ [cytosol] + phosphatidylethanolamine (dioctadecanoyl, n-C18:0) [periplasm] + Phosphate [cytosol] + ADP [cytosol]. Phosphatidylethanolamine transport via ABC system (n-C18:0, periplasm), encoded by ECUMN_1107.
- H2O [cytosol] + phosphatidylethanolamine (dioctadec-11-enoyl, n-C18:1) [cytosol] + ATP [cytosol] => Phosphate [cytosol] + ADP [cytosol] + H+ [cytosol] + phosphatidylethanolamine (dioctadec-11-enoyl, n-C18:1) [periplasm]. Phosphatidylethanolamine transport via ABC system (n-C18:1, periplasm), encoded by ECUMN_1107.
- Phosphatidylglycerol (didodecanoyl, n-C12:0) [cytosol] + H2O [cytosol] + ATP [cytosol] => H+ [cytosol] + Phosphate [cytosol] + Phosphatidylglycerol (didodecanoyl, n-C12:0) [periplasm] + ADP [cytosol]. Phosphatidylglycerol transport via ABC system (n-C12:0, periplasm), encoded by ECUMN_1107.
- Phosphatidylglycerol (ditetradecanoyl, n-C14:0) [cytosol] + H2O [cytosol] + ATP [cytosol] => Phosphate [cytosol] + Phosphatidylglycerol (ditetradecanoyl, n-C14:0) [periplasm] + H+ [cytosol] + ADP [cytosol]. Phosphatidylglycerol transport via ABC system (n-C14:0, periplasm), encoded by ECUMN_1107.
- Phosphatidylglycerol (ditetradec-7-enoyl, n-C14:1) [cytosol] + H2O [cytosol] + ATP [cytosol] => H+ [cytosol] + Phosphatidylglycerol (ditetradec-7-enoyl, n-C14:1) [periplasm] + Phosphate [cytosol] + ADP [cytosol]. Phosphatidylglycerol transport via ABC system (n-C14:1, periplasm), encoded by ECUMN_1107.
- H2O [cytosol] + Phosphatidylglycerol (dihexadecanoyl, n-C16:0) [cytosol] + ATP [cytosol] => Phosphatidylglycerol (dihexadecanoyl, n-C16:0) [periplasm] + Phosphate [cytosol] + ADP [cytosol] + H+ [cytosol]. Phosphatidylglycerol transport via ABC system (n-C16:0, periplasm), encoded by ECUMN_1107.
- H2O [cytosol] + Phosphatidylglycerol (dihexadec-9-enoyl, n-C16:1) [cytosol] + ATP [cytosol] => H+ [cytosol] + Phosphate [cytosol] + ADP [cytosol] + Phosphatidylglycerol (dihexadec-9-enoyl, n-C16:1) [periplasm]. Phosphatidylglycerol transport via ABC system (n-C16:1, periplasm), encoded by ECUMN_1107.
- Phosphatidylglycerol (dioctadecanoyl, n-C18:0) [cytosol] + ATP [cytosol] + H2O [cytosol] => Phosphate [cytosol] + ADP [cytosol] + H+ [cytosol] + Phosphatidylglycerol (dioctadecanoyl, n-C18:0) [periplasm]. Phosphatidylglycerol transport via ABC system (n-C18:0, periplasm), encoded by ECUMN_1107.
- H2O [cytosol] + ATP [cytosol] + Phosphatidylglycerol (dioctadec-11-enoyl, n-C18:1) [cytosol] => H+ [cytosol] + Phosphate [cytosol] + ADP [cytosol] + Phosphatidylglycerol (dioctadec-11-enoyl, n-C18:1) [periplasm]. Phosphatidylglycerol transport via ABC system (n-C18:1, periplasm), encoded by ECUMN_1107.
- H2O [cytosol] + Phosphatidylglycerophosphate (didodecanoyl, n-C12:0) [cytosol] + ATP [cytosol] => H+ [cytosol] + Phosphate [cytosol] + Phosphatidylglycerophosphate (didodecanoyl, n-C12:0) [periplasm] + ADP [cytosol]. Phosphatidylglycerophosphate transport via ABC system (n-C12:0, periplasm), encoded by ECUMN_1107.
- Phosphatidylglycerophosphate (ditetradecanoyl, n-C14:0) [cytosol] + ATP [cytosol] + H2O [cytosol] => H+ [cytosol] + Phosphatidylglycerophosphate (ditetradecanoyl, n-C14:0) [periplasm] + Phosphate [cytosol] + ADP [cytosol]. Phosphatidylglycerophosphate transport via ABC system (n-C14:0, periplasm), encoded by ECUMN_1107.
- Phosphatidylglycerophosphate (ditetradec-7-enoyl, n-C14:1) [cytosol] + ATP [cytosol] + H2O [cytosol] => Phosphate [cytosol] + ADP [cytosol] + H+ [cytosol] + Phosphatidylglycerophosphate (ditetradec-7-enoyl, n-C14:1) [periplasm]. Phosphatidylglycerophosphate transport via ABC system (n-C14:1, periplasm), encoded by ECUMN_1107.
- H2O [cytosol] + ATP [cytosol] + Phosphatidylglycerophosphate (dihexadecanoyl, n-C16:0) [cytosol] => Phosphate [cytosol] + Phosphatidylglycerophosphate (dihexadecanoyl, n-C16:0) [periplasm] + H+ [cytosol] + ADP [cytosol]. Phosphatidylglycerophosphate transport via ABC system (n-C16:0, periplasm), encoded by ECUMN_1107.
- Phosphatidylglycerophosphate (dihexadec-9-enoyl, n-C16:1) [cytosol] + ATP [cytosol] + H2O [cytosol] => Phosphatidylglycerophosphate (dihexadec-9-enoyl, n-C16:1) [periplasm] + H+ [cytosol] + Phosphate [cytosol] + ADP [cytosol]. Phosphatidylglycerophosphate transport via ABC system (n-C16:1, periplasm), encoded by ECUMN_1107.
- H2O [cytosol] + ATP [cytosol] + Phosphatidylglycerophosphate (dioctadecanoyl, n-C18:0) [cytosol] => Phosphate [cytosol] + ADP [cytosol] + H+ [cytosol] + Phosphatidylglycerophosphate (dioctadecanoyl, n-C18:0) [periplasm]. Phosphatidylglycerophosphate transport via ABC system (n-C18:0, periplasm), encoded by ECUMN_1107.
- H2O [cytosol] + Phosphatidylglycerophosphate (dioctadec-11-enoyl, n-C18:1) [cytosol] + ATP [cytosol] => H+ [cytosol] + Phosphate [cytosol] + ADP [cytosol] + Phosphatidylglycerophosphate (dioctadec-11-enoyl, n-C18:1) [periplasm]. Phosphatidylglycerophosphate transport via ABC system (n-C18:1, periplasm), encoded by ECUMN_1107.
- H2O [cytosol] + Protoheme [cytosol] + ATP [cytosol] => Phosphate [cytosol] + H+ [cytosol] + Protoheme [periplasm] + ADP [cytosol]. Protoheme transport via ABC system (periplasm) (EC 3.6.3.41), encoded by ECUMN_2536 and ECUMN_2535 and ECUMN_2534 and ECUMN_2533 and ECUMN_2532.
- L-Phenylalanine [periplasm] + H+ [periplasm] <=> H+ [cytosol] + L-Phenylalanine [cytosol]. L-phenylalanine reversible transport via proton symport (periplasm), encoded by ECUMN_1726 or ECUMN_0109 or ECUMN_0666.
- Sodium [periplasm] + (R)-Pantothenate [periplasm] => (R)-Pantothenate [cytosol] + Sodium [cytosol]. Pantothenate sodium symporter (periplasm), encoded by ECUMN_3732.
- Propanal [cytosol] <=> Propanal [periplasm]. Propanal transport via channel (periplasm), no gene assigned.
- Sodium [periplasm] + Propionate (n-C3:0) [periplasm] => Sodium [cytosol] + Propionate (n-C3:0) [cytosol]. Na+/Propionate symporter (periplasm), encoded by ECUMN_1198.
- Phenylpropanoate [periplasm] + H+ [periplasm] <=> Phenylpropanoate [cytosol] + H+ [cytosol]. 3-phenylpropionate transport via proton symport, reversible (periplasm), encoded by ECUMN_2856.
- H2O [cytosol] + ATP [cytosol] + L-Prolinylglycine [periplasm] => L-Prolinylglycine [cytosol] + H+ [cytosol] + ADP [cytosol] + Phosphate [cytosol]. L-Prolinylglycine (Pro-Gly) transport via ABC system (periplasm), encoded by ECUMN_4055 and ECUMN_4053 and ECUMN_4052 and ECUMN_4051 and ECUMN_4050.
- H2O [cytosol] + ATP [cytosol] + L-Proline [periplasm] => H+ [cytosol] + Phosphate [cytosol] + ADP [cytosol] + L-Proline [cytosol]. L-proline transport via ABC system (periplasm), encoded by ECUMN_3003 and ECUMN_3004 and ECUMN_3005.
- H+ [periplasm] + L-Proline [periplasm] <=> H+ [cytosol] + L-Proline [cytosol]. L-proline reversible transport via proton symport (periplasm), encoded by ECUMN_4642.
- Sodium [periplasm] + L-Proline [periplasm] => L-Proline [cytosol] + Sodium [cytosol]. Na+/Proline-L symporter (periplasm), encoded by ECUMN_1198.
- ATP [cytosol] + Putrescine [periplasm] + H2O [cytosol] => Putrescine [cytosol] + H+ [cytosol] + ADP [cytosol] + Phosphate [cytosol]. Putrescine transport via ABC system (periplasm) (EC 3.6.3.31), encoded by (ECUMN_1044 and ECUMN_1045 and ECUMN_1046 and ECUMN_1047) or (ECUMN_1369 and ECUMN_1368 and ECUMN_1302 and ECUMN_1301) or (ECUMN_1688 and ECUMN_1689 and ECUMN_1690 and ECUMN_1691).
- H+ [periplasm] + Putrescine [periplasm] => H+ [cytosol] + Putrescine [cytosol]. Putrescine transport in via proton symport, encoded by ECUMN_1602.
- Pyridoxamine [periplasm] => Pyridoxamine [cytosol]. Pyridoxamine import, no gene assigned.
- Pyridoxine [periplasm] => Pyridoxine [cytosol]. Pyridoxine import, no gene assigned.
- Pyridoxal [periplasm] => Pyridoxal [cytosol]. Pyridoxal import, no gene assigned.
- Quinate [periplasm] <=> Quinate [cytosol]. Quinate transport (periplasm), no gene assigned.
- H2O [cytosol] + ATP [cytosol] + D-Ribose [periplasm] => Phosphate [cytosol] + H+ [cytosol] + D-Ribose [cytosol] + ADP [cytosol]. D-ribose transport via ABC system (periplasm) (EC 3.6.3.17), encoded by (ECUMN_4764 and ECUMN_4761 and ECUMN_4762 and ECUMN_4763) or (ECUMN_4279 and ECUMN_4281 and ECUMN_4280 and ECUMN_4278).
- L-Rhamnose [periplasm] + H+ [periplasm] => L-Rhamnose [cytosol] + H+ [cytosol]. L-rhamnose transport via proton symport (periplasm), encoded by ECUMN_4436.
- H+ [periplasm] + Shikimate [periplasm] => H+ [cytosol] + Shikimate [cytosol]. Shikimate transport in via proton symport (periplasm), encoded by ECUMN_2319.
- Phosphoenolpyruvate [cytosol] + D-Sorbitol [periplasm] => Pyruvate [cytosol] + D-Sorbitol 6-phosphate [cytosol]. D-sorbitol transport via PEP:Pyr PTS (periplasm), encoded by ECUMN_2737 and ECUMN_2738 and ECUMN_3023 and ECUMN_3025 and ECUMN_3024.
- H+ [periplasm] + L-Serine [periplasm] <=> L-Serine [cytosol] + H+ [cytosol]. L-serine reversible transport via proton symport (periplasm), encoded by ECUMN_3125 or ECUMN_3600.
- L-Serine [periplasm] + Sodium [periplasm] => L-Serine [cytosol] + Sodium [cytosol]. L-serine via sodium symport (periplasm), encoded by ECUMN_3573.
- Spermidine [periplasm] + ATP [cytosol] + H2O [cytosol] => Spermidine [cytosol] + Phosphate [cytosol] + ADP [cytosol] + H+ [cytosol]. Spermidine transport via ABC system (periplasm) (EC 3.6.3.31), encoded by (ECUMN_1369 and ECUMN_1368 and ECUMN_1302 and ECUMN_1301) or (ECUMN_1688 and ECUMN_1689 and ECUMN_1690 and ECUMN_1691).
- Phosphoenolpyruvate [cytosol] + Sucrose [periplasm] => Pyruvate [cytosol] + Sucrose 6-phosphate [cytosol]. Sucrose transport via PEP:Pyr  (periplasm), encoded by ECUMN_2739 and ECUMN_2750 and ECUMN_2737 and ECUMN_2738.
- H2O [cytosol] + sulfoacetate [periplasm] + ATP [cytosol] => H+ [cytosol] + Phosphate [cytosol] + sulfoacetate [cytosol] + ADP [cytosol]. Sulfoacetate transport via ABC system (periplasm), encoded by ECUMN_1132 and ECUMN_1129 and ECUMN_1130.
- D-tartrate [periplasm] + 3 H+ [periplasm] => 3 H+ [cytosol] + D-tartrate [cytosol]. D-tartrate transport via proton symport (3 H) (periplasm), encoded by ECUMN_4655.
- Taurine [periplasm] + ATP [cytosol] + H2O [cytosol] => H+ [cytosol] + Phosphate [cytosol] + ADP [cytosol] + Taurine [cytosol]. Taurine transport via ABC system (periplasm) (EC 3.6.3.36), encoded by ECUMN_0405 and ECUMN_0406 and ECUMN_0407.
- protein disulfide isomerase II (oxidized) [periplasm] + fused thiol:disulfide interchange protein (reduced) [cytosol] => protein disulfide isomerase II (reduced) [periplasm] + fused thiol:disulfide interchange protein (oxidized) [cytosol]. Thiol:disulfide reductase (DsbC), encoded by ECUMN_3235 and ECUMN_4671.
- periplasmic disulfide isomerase/thiol-disulphide oxidase (oxidized) [periplasm] + fused thiol:disulfide interchange protein (reduced) [cytosol] => periplasmic disulfide isomerase/thiol-disulphide oxidase (reduced) [periplasm] + fused thiol:disulfide interchange protein (oxidized) [cytosol]. Thiol:disulfide reductase (DsbG), encoded by ECUMN_4671 and ECUMN_0699.
- H+ [periplasm] + Thymidine [periplasm] => H+ [cytosol] + Thymidine [cytosol]. Thymidine transport in via proton symport (periplasm), encoded by ECUMN_2722 or ECUMN_3319.
- Thiamin [periplasm] + H2O [cytosol] + ATP [cytosol] => H+ [cytosol] + Phosphate [cytosol] + Thiamin [cytosol] + ADP [cytosol]. Thiamine transport via ABC system (periplasm), encoded by ECUMN_0069 and ECUMN_0068 and ECUMN_0067.
- H+ [periplasm] + Thymine [cytosol] => H+ [cytosol] + Thymine [periplasm]. Thymine transport out via proton antiport (periplasm), no gene assigned.
- Phosphoenolpyruvate [cytosol] + Trehalose [periplasm] => alpha,alpha'-Trehalose 6-phosphate [cytosol] + Pyruvate [cytosol]. Trehalose transport via PEP:Pyr PTS (periplasm) (EC 2.7.1.69), encoded by ECUMN_2739 and ECUMN_2737 and ECUMN_2738 and ECUMN_4773.
- L-Tryptophan [periplasm] + H+ [periplasm] <=> H+ [cytosol] + L-Tryptophan [cytosol]. L-tryptophan reversible transport via proton symport (periplasm), encoded by ECUMN_3643 or ECUMN_4240 or ECUMN_1726 or ECUMN_0109.
- H+ [periplasm] + L-Tyrosine [periplasm] <=> H+ [cytosol] + L-Tyrosine [cytosol]. L-tyrosine reversible transport via proton symport (periplasm), encoded by ECUMN_1726 or ECUMN_2202 or ECUMN_0109 or ECUMN_0666.
- H+ [periplasm] + Uracil [periplasm] => H+ [cytosol] + Uracil [cytosol]. Uracil transport in via proton symport (periplasm), encoded by ECUMN_2810.
- H+ [periplasm] + Uracil [periplasm] <=> H+ [cytosol] + Uracil [cytosol]. URAt2rpp, encoded by ECUMN_1189.
- Urea [periplasm] <=> Urea [cytosol]. Urea transport via facilitate diffusion (periplasm), encoded by ECUMN_4455.
- H+ [periplasm] + Uridine [periplasm] => Uridine [cytosol] + H+ [cytosol]. Uridine transport in via proton symport (periplasm), encoded by ECUMN_2722 or ECUMN_3319.
- H2O [cytosol] + ATP [cytosol] + L-Valine [periplasm] => L-Valine [cytosol] + H+ [cytosol] + ADP [cytosol] + Phosphate [cytosol]. L-valine transport via ABC system (periplasm), encoded by ECUMN_3916 and ECUMN_3917 and ECUMN_3919 and ECUMN_3922 and ECUMN_3918.
- H+ [periplasm] + L-Valine [periplasm] <=> H+ [cytosol] + L-Valine [cytosol]. L-valine reversible transport via proton symport (periplasm), encoded by ECUMN_0438 or (ECUMN_3008 and ECUMN_3007).
- H+ [periplasm] + Xanthine [periplasm] => H+ [cytosol] + Xanthine [cytosol]. Xanthine transport in via proton symport (periplasm), encoded by ECUMN_4170 or ECUMN_3225.
- Xanthine [periplasm] <=> Xanthine [cytosol]. Xanthine reversible transport (periplasm), no gene assigned.
- L-Xylulose [periplasm] + H+ [periplasm] => H+ [cytosol] + L-Xylulose [cytosol]. L-xylulose transport in via proton symport (periplasm), encoded by ECUMN_4090 and ECUMN_4091 and ECUMN_4092.
- H2O [cytosol] + D-Xylose [periplasm] + ATP [cytosol] => Phosphate [cytosol] + H+ [cytosol] + D-Xylose [cytosol] + ADP [cytosol]. D-xylose transport via ABC system (periplasm), encoded by ECUMN_4077 and ECUMN_4078 and ECUMN_4079.
- H+ [periplasm] + 4-Hydroxy-L-threonine [periplasm] <=> H+ [cytosol] + 4-Hydroxy-L-threonine [cytosol]. 4-hydroxy-L-threonine transport, encoded by ECUMN_3600.
- 1-deoxy-D-xylulose [periplasm] + H+ [periplasm] => H+ [cytosol] + 1-deoxy-D-xylulose [cytosol]. 1-deoxy-d-xyluose transport, no gene assigned.
- Phosphoenolpyruvate [cytosol] + N-Acetyl-D-galactosamine [periplasm] => Pyruvate [cytosol] + N Acetyl D galactosamine 6 phosphate [cytosol]. N-Acetyl-D-galactosamine transport via PEP:Pyr PTS  (periplasm), encoded by ECUMN_3615 and ECUMN_3616 and ECUMN_3617 and ECUMN_3618 and ECUMN_3619.
- H2O [cytosol] + ATP [cytosol] + L-Arabinose [periplasm] => H+ [cytosol] + ADP [cytosol] + Phosphate [cytosol] + L-Arabinose [cytosol]. L-arabinose transport via ABC system (periplasm) (EC 3.6.3.17), encoded by ECUMN_2195 and ECUMN_2194 and ECUMN_2193.
- L-Arabinose [periplasm] + H+ [periplasm] <=> H+ [cytosol] + L-Arabinose [cytosol]. L-arabinose transport via proton symport (periplasm), encoded by ECUMN_3169.
- L-Arabinose [cytosol] + H+ [periplasm] => H+ [cytosol] + L-Arabinose [periplasm]. L-arabinose transport via proton antiport (periplasm), encoded by ECUMN_1796.
- Agmatine [cytosol] + L-Arginine [periplasm] <=> L-Arginine [cytosol] + Agmatine [periplasm]. Arginine/agmatine antiport (periplasm), encoded by ECUMN_4647.
- Ornithine [cytosol] + L-Arginine [periplasm] <=> L-Arginine [cytosol] + Ornithine [periplasm]. Arginine/ornithine antiporter (periplasm), encoded by ECUMN_1893.
- L-Arginine [cytosol] + H+ [periplasm] => H+ [cytosol] + L-Arginine [periplasm]. L-arginine transport out via proton antiport (cytoplasm to periplasm), encoded by ECUMN_3267.
- L-Arginine [periplasm] + ATP [cytosol] + H2O [cytosol] => Phosphate [cytosol] + ADP [cytosol] + H+ [cytosol] + L-Arginine [cytosol]. L-arginine transport via ABC system (periplasm) (EC 3.6.3.21), encoded by (ECUMN_2650 and ECUMN_2647 and ECUMN_2646 and ECUMN_2648) or (ECUMN_1056 and ECUMN_1053 and ECUMN_1054 and ECUMN_1057 and ECUMN_1055).
- H2O [cytosol] + ATP [cytosol] + Ornithine [periplasm] => H+ [cytosol] + Ornithine [cytosol] + Phosphate [cytosol] + ADP [cytosol]. Ornithine transport via ABC system (periplasm) (EC 3.6.3.21), encoded by ECUMN_2650 and ECUMN_2647 and ECUMN_2646 and ECUMN_2648.
- L-Lysine [periplasm] + H+ [periplasm] + 1,5-Diaminopentane [cytosol] => L-Lysine [cytosol] + H+ [cytosol] + 1,5-Diaminopentane [periplasm]. Lysine/Cadaverine antiporter (periplasm), encoded by ECUMN_4666.
- H+ [periplasm] + L-Lysine [cytosol] => H+ [cytosol] + L-Lysine [periplasm]. L-lysine transport out via proton antiport (cytoplasm to periplasm), encoded by ECUMN_3267.
- H2O [cytosol] + L-Lysine [periplasm] + ATP [cytosol] => H+ [cytosol] + L-Lysine [cytosol] + ADP [cytosol] + Phosphate [cytosol]. L-lysine transport via ABC system (periplasm) (EC 3.6.3.21), encoded by ECUMN_2650 and ECUMN_2647 and ECUMN_2646 and ECUMN_2648.
- L-Lysine [periplasm] + H+ [periplasm] => L-Lysine [cytosol] + H+ [cytosol]. L-lysine transport in via proton symport (periplasm), encoded by ECUMN_2492.
- Citrate [cytosol] + H+ [periplasm] => H+ [cytosol] + Citrate [periplasm]. Citrate transport out via proton antiport (periplasm), no gene assigned.
- Succinate [cytosol] + Citrate [periplasm] => Citrate [cytosol] + Succinate [periplasm]. Citrate transport via succinate antiport (periplasm), encoded by ECUMN_0705.
- Succinate [periplasm] + 2 H+ [periplasm] => Succinate [cytosol] + 2 H+ [cytosol]. Succinate transport via proton symport (2 H) (periplasm), encoded by ECUMN_4035.
- Succinate [cytosol] + L-Aspartate [periplasm] => L-Aspartate [cytosol] + Succinate [periplasm]. Succinate:aspartate antiporter (periplasm), encoded by ECUMN_4673 or ECUMN_4655 or ECUMN_0714. Closed in the default model.
- Succinate [periplasm] + 3 H+ [periplasm] => Succinate [cytosol] + 3 H+ [cytosol]. Succintate transport via proton symport (3 H) (periplasm), encoded by ECUMN_4655 or ECUMN_4673.
- Succinate [cytosol] + H+ [periplasm] => H+ [cytosol] + Succinate [periplasm]. Succinate transport out via proton antiport (periplasm), no gene assigned.
- Succinate [cytosol] + L-tartrate [periplasm] <=> L-tartrate [cytosol] + Succinate [periplasm]. Tartrate/succinate antiporter (periplasm), encoded by ECUMN_3546.
- Succinate [cytosol] + Fumarate [periplasm] => Succinate [periplasm] + Fumarate [cytosol]. Succinate:fumarate antiporter (periplasm), encoded by ECUMN_4655 or ECUMN_0714 or ECUMN_4673. Closed in the default model.
- Succinate [cytosol] + L-Malate [periplasm] => Succinate [periplasm] + L-Malate [cytosol]. Succinate:malate antiporter (periplasm), encoded by ECUMN_4673 or ECUMN_4655 or ECUMN_0714. Closed in the default model.
- L-Malate [cytosol] + H+ [periplasm] => H+ [cytosol] + L-Malate [periplasm]. L-malate transport out via proton antiport (periplasm), no gene assigned.
- L-Malate [periplasm] + 2 H+ [periplasm] => L-Malate [cytosol] + 2 H+ [cytosol]. Malate transport via proton symport (2 H) (periplasm), encoded by ECUMN_4035.
- 3 H+ [periplasm] + L-Malate [periplasm] => 3 H+ [cytosol] + L-Malate [cytosol]. Malate transport via proton symport (3 H) (periplasm), encoded by ECUMN_4655 or ECUMN_4673.
- D-tartrate [periplasm] + Succinate [cytosol] => Succinate [periplasm] + D-tartrate [cytosol]. Succinate:D-tartrate antiporter (periplasm), encoded by ECUMN_4655. Closed in the default model.
- H2O [cytosol] + D-Carnitine [periplasm] + ATP [cytosol] => H+ [cytosol] + D-Carnitine [cytosol] + Phosphate [cytosol] + ADP [cytosol]. D-carnitine transport via ABC system (periplasm), encoded by ECUMN_3003 and ECUMN_3004 and ECUMN_3005.
- H+ [periplasm] + D-Carnitine [periplasm] <=> D-Carnitine [cytosol] + H+ [cytosol]. D-carnitine outward transport (H+ antiport), encoded by ECUMN_4642.
- L-Carnitine [periplasm] + D-Carnitine [cytosol] => L-Carnitine [cytosol] + D-Carnitine [periplasm]. L-carnitine/D-carnitine antiporter (periplasm), encoded by ECUMN_0042.
- ATP [cytosol] + L-Cysteine [cytosol] + H2O [cytosol] => H+ [cytosol] + Phosphate [cytosol] + L-Cysteine [periplasm] + ADP [cytosol]. L-cysteine export via ABC system (cytoplasm to periplasm) (EC 3.6.3.21), encoded by ECUMN_1081 and ECUMN_1082.
- ATP [cytosol] + L-Cysteine [periplasm] + H2O [cytosol] => H+ [cytosol] + ADP [cytosol] + Phosphate [cytosol] + L-Cysteine [cytosol]. L-cysteine uptake via ABC system (periplasm) (EC 3.6.3.21), no gene assigned.
- L-Cysteine [cytosol] => L-Cysteine [periplasm]. L-cysteine export via facilitated transport, encoded by ECUMN_2903 or ECUMN_1801.
- Formate [periplasm] + H+ [periplasm] => Formate [cytosol] + H+ [cytosol]. Formate transport via proton symport (uptake only, periplasm), encoded by ECUMN_1097 or ECUMN_2805.
- Formate [cytosol] => Formate [periplasm]. Formate transport via diffusion (cytoplasm to periplasm), encoded by ECUMN_1097 or ECUMN_2805.
- H2O [cytosol] + Reduced glutathione [cytosol] + ATP [cytosol] => Reduced glutathione [periplasm] + Phosphate [cytosol] + H+ [cytosol] + ADP [cytosol]. Glutathione export via ABC system (cytoplasm to periplasm), encoded by ECUMN_1081 and ECUMN_1082.
- Reduced glutathione [periplasm] + H2O [cytosol] + ATP [cytosol] => H+ [cytosol] + Reduced glutathione [cytosol] + Phosphate [cytosol] + ADP [cytosol]. Reduced glutathione via ABC system (periplasm), encoded by ECUMN_1017 and ECUMN_1018 and ECUMN_1019 and ECUMN_1020.
- Lactose [cytosol] + H+ [periplasm] => H+ [cytosol] + Lactose [periplasm]. Lactose transport via proton aniport (periplasm), encoded by ECUMN_2506 or ECUMN_1796.
- H+ [periplasm] + Lactose [periplasm] <=> Lactose [cytosol] + H+ [cytosol]. Lactose transport via proton symport (periplasm), encoded by ECUMN_0386.
- Melibiose [periplasm] + H+ [periplasm] => H+ [cytosol] + Melibiose [cytosol]. Melibiose transport in via symport (periplasm), encoded by ECUMN_4652.
- Melibiose [cytosol] + H+ [periplasm] => H+ [cytosol] + Melibiose [periplasm]. Melibiose transport in via antiport (periplasm), encoded by ECUMN_1796.
- L-Threonine [periplasm] + H2O [cytosol] + ATP [cytosol] => Phosphate [cytosol] + ADP [cytosol] + H+ [cytosol] + L-Threonine [cytosol]. L-threonine transport via ABC system (periplasm), encoded by ECUMN_3916 and ECUMN_3917 and ECUMN_3919 and ECUMN_3922 and ECUMN_3918.
- H+ [periplasm] + L-Threonine [cytosol] => H+ [cytosol] + L-Threonine [periplasm]. L-threonine efflux transport via proton antiport (periplasm), encoded by ECUMN_0957 or ECUMN_4349.
- H+ [periplasm] + L-Threonine [periplasm] <=> H+ [cytosol] + L-Threonine [cytosol]. L-threonine reversible transport via proton symport (periplasm), encoded by ECUMN_3600.
- Sodium [periplasm] + L-Threonine [periplasm] => Sodium [cytosol] + L-Threonine [cytosol]. L-threonine  via sodium symport (periplasm), encoded by ECUMN_3573.
- D-Arabinose [periplasm] + H+ [periplasm] <=> H+ [cytosol] + D-Arabinose [cytosol]. D-arabinose transport via proton symport (periplasm), encoded by ECUMN_3169.
- H+ [periplasm] + D-Arabinose [cytosol] => H+ [cytosol] + D-Arabinose [periplasm]. D-arabinose transport via proton antiport (periplasm), encoded by ECUMN_1796.
- D-Arabinose [periplasm] + H2O [cytosol] + ATP [cytosol] => Phosphate [cytosol] + ADP [cytosol] + H+ [cytosol] + D-Arabinose [cytosol]. D-arabinose transport via ABC system (periplasm), encoded by ECUMN_2195 and ECUMN_2194 and ECUMN_2193.

Subsystem: Transport, Inner Membrane